Biotin metabolism in Bacteroides thetaiotaomicron VPI-5482
Subsystem of BTH_iAH991_w_gprs_copy (wbryant/incognito), a genome-scale metabolic model of Bacteroides thetaiotaomicron VPI-5482. It holds 11 reactions and 9 genes.
The model file names no subsystems; reactions are grouped by the subsystem or pathway that their identifiers have in BiGG, VMH, KEGG or MetaCyc, so a group may be only a fragment of its pathway.

- H+ + ATP(4-) + Biotin → Diphosphate + Biotinyl-5'-AMP in the cytoplasm. biotin-[acetyl-CoA-carboxylase] ligase (EC 6.2.1.11, 6.3.4.10, 6.3.4.11), encoded by BT_2238.
- Biotinyl-5'-AMP + Apocarboxylase (Lys residue) → H+ + AMP + Holocarboxylase (biotin covalent bound to Lys residue of apoC) in the cytoplasm. holocarboxylase synthestase (biotin protein ligase), encoded by BT_1450 or BT_1917.
- H+ + Malonyl-[acyl-carrier protein] + Malonyl-CoA methyl ester → CoA + 3-ketoglutaryl-ACP methyl ester + CO2 in the cytoplasm. Malonyl-CoA condensation catalyzed by FabH, encoded by BT_0122 or BT_3834.
- H+ + NADPH + 3-ketoglutaryl-ACP methyl ester → NADP+ + 3-hydroxyglutaryl-ACP methyl ester in the cytoplasm. 3-ketoacyl-ACP-reductase (FabG), encoded by BT_0409.
- 3-hydroxyglutaryl-ACP methyl ester → H2O + Enoylglutaryl-ACP methyl ester in the cytoplasm. 3-hydroxyacyl-ACP-dehydratase (FabZ), encoded by BT_4206.
- H+ + NADPH + Enoylglutaryl-ACP methyl ester → NADP+ + Glutaryl-ACP methyl ester in the cytoplasm. Enoyl-ACP-reductase (FabI), encoded by BT_4188.
- H+ + Malonyl-[acyl-carrier protein] + Glutaryl-ACP methyl ester → acyl carrier protein + 3-ketopimeloyl-ACP methyl ester + CO2 in the cytoplasm. Glutaryl-ACP condensation catalyzed by FabB or FabF, encoded by BT_3358.
- H+ + NADPH + 3-ketopimeloyl-ACP methyl ester → NADP+ + 3-hydroxypimeloyl-ACP methyl ester in the cytoplasm. 3-ketoacyl-ACP-reductase (FabG), encoded by BT_0409.
- 3-hydroxypimeloyl-ACP methyl ester → H2O + Enoylpimeloyl-ACP methyl ester in the cytoplasm. 3-hydroxyacyl-ACP-dehydratase (FabZ), encoded by BT_4206.
- H+ + NADPH + Enoylpimeloyl-ACP methyl ester → NADP+ + Pimeloyl-ACP methyl ester in the cytoplasm. Enoyl-ACP-reductase (FabI), encoded by BT_4188.
- H2O + Pimeloyl-ACP methyl ester → H+ + Pimeloyl-ACP + Methanol in the cytoplasm. Cleavage of ester from pimeloyl-ACP methyl ester (BioH), no gene assigned.